Purine and Pyrimidine Biosynthesis in an organism or community that the file does not name
Subsystem of MegaModel for ASV00588;seqs=31897;samples=216 from 1 members (ModelSEED/MicrobiomeNotebooks), a genome-scale metabolic model of an organism or community that the file does not name. It holds 19 reactions and 26 genes.
The model file names no subsystems; reactions are grouped by the subsystem or pathway that their identifiers have in BiGG, VMH, KEGG or MetaCyc, so a group may be only a fragment of its pathway.

1. Adenylosuccinate Synthase (ADSS), EC 6.3.4.4
   L-aspartate + IMP + GTP => N6-(1,2-Dicarboxyethyl)-AMP + GDP + 2 H+ + phosphate  (cytosol)
   Genes: g.1364.peg.603

2. adenylsuccinate lyase (ADSL1r), EC 4.3.2.2
   N6-(1,2-Dicarboxyethyl)-AMP <=> Fumarate + AMP  (cytosol)
   Genes: g.1364.peg.618 or g.1364.peg.618

3. adenylosuccinate lyase (ADSL2r), EC 4.3.2.2
   (S)-2-[5-Amino-1-(5-phospho-D-ribosyl)imidazole-4-carboxamido]succinate <=> 5-Amino-1-(5-Phospho-D-ribosyl)imidazole-4-carboxamide + Fumarate  (cytosol)
   Genes: g.1364.peg.618 or g.1364.peg.618

4. Phosphoribosylaminoimidazolecarboxamide Formyltransferase (AICART), EC 2.1.2.3
   10-Formyltetrahydrofolate + 5-Amino-1-(5-Phospho-D-ribosyl)imidazole-4-carboxamide <=> 5-Formamido-1-(5-phospho-D-ribosyl)imidazole-4-carboxamide + 5,6,7,8-Tetrahydrofolate  (cytosol)
   Genes: g.1364.peg.551 and unknown gene

5. IMP Cyclohydrolase (IMPC), EC 2.1.2.3, 3.5.4.10
   H2O + IMP <=> 5-Formamido-1-(5-phospho-D-ribosyl)imidazole-4-carboxamide  (cytosol)
   Genes: g.1364.peg.551 and unknown gene

6. aspartate carbamoyltransferase (ASPCT), EC 2.1.3.2
   Carbamoyl phosphate + L-aspartate => N-Carbamoyl-L-aspartate + H+ + phosphate  (cytosol)
   Genes: g.1364.peg.2497 or g.1364.peg.2408

7. Dihydroorotase (DHORTS), EC 3.5.2.3
   (S)-dihydroorotate + H2O <=> N-Carbamoyl-L-aspartate + H+  (cytosol)
   Genes: g.1364.peg.887

8. CTP Synthase (Glutamine) (CTPS2), EC 6.3.4.2
   ATP + L-glutamine + H2O + UTP => ADP + CTP + L-glutamate + 2 H+ + phosphate  (cytosol)
   Genes: g.1364.peg.2107 or g.1364.peg.999

9. dihydoorotic acid dehydrogenase (quinone8) (DHORD2), EC 1.3.5.2
   (S)-dihydroorotate + Ubiquinone-8 => Orotate + Ubiquinol-8  (cytosol)
   Genes: g.1364.peg.488 and g.1364.peg.588

10. dihydroorotic acid (menaquinone-8) (DHORD5), EC 1.3.5.2
   Menaquinone 8 + (S)-dihydroorotate => Menaquinol 8 + Orotate  (cytosol)
   Genes: g.1364.peg.488 and g.1364.peg.588

11. Glutamine Phosphoribosyldiphosphate Amidotransferase (GLUPRT), EC 2.4.2.14
   L-glutamine + H2O + 5-Phospho-alpha-D-ribose 1-diphosphate => 5-Phospho-beta-D-ribosylamine + L-glutamate + Diphosphate  (cytosol)
   Genes: g.1364.peg.522 or g.1364.peg.490

12. IMP Dehydrogenase (IMPD), EC 1.1.1.205
   H2O + IMP + NAD+ => H+ + NADH + Xanthosine 5-phosphate  (cytosol)
   Genes: g.1364.peg.1500

13. GMP Synthase (GMPS2), EC 6.3.5.2
   Xanthosine 5-phosphate + ATP + L-glutamine + H2O => AMP + L-glutamate + GMP + 2 H+ + Diphosphate  (cytosol)
   Genes: g.1364.peg.2693

14. guanylate kinase (GMPdATP) (GK2), EC 2.7.4.8
   dATP + GMP <=> dADP + GDP  (cytosol)
   Genes: g.1364.peg.1670

15. Orotidine-5-Phosphate Decarboxylase (OMPDC), EC 4.1.1.23
   Orotidine 5-phosphate + H+ => CO2 + UMP  (cytosol)
   Genes: g.1364.peg.312

16. phosphoribosylaminoimidazolesuccinocarboxamide synthase (PRASCSi), EC 6.3.2.6
   5-amino-1-(5-phospho-D-ribosyl)imidazole-4-carboxylate + L-aspartate + ATP => (S)-2-[5-Amino-1-(5-phospho-D-ribosyl)imidazole-4-carboxamido]succinate + ADP + H+ + phosphate  (cytosol)
   Genes: g.1364.peg.2171 or g.1364.peg.476

17. Phosphoribosylformylglycinamidine Synthase (PRFGS), EC 6.3.5.3
   ATP + N2-Formyl-N1-(5-phospho-D-ribosyl)glycinamide + L-glutamine + H2O => ADP + 2-(Formamido)-N1-(5-phospho-D-ribosyl)acetamidine + L-glutamate + H+ + phosphate  (cytosol)
   Genes: g.1364.peg.1597 and unknown gene and g.1364.peg.1597

18. phosphoribosylaminoimidazole synthase (PRAIS), EC 6.3.3.1
   2-(Formamido)-N1-(5-phospho-D-ribosyl)acetamidine + ATP => ADP + 5-amino-1-(5-phospho-D-ribosyl)imidazole + 2 H+ + phosphate  (cytosol)
   Genes: g.1364.peg.476 or g.1364.peg.476

19. yUMP synthetase (YUMPS), EC 4.2.1.70
   alpha-D-Ribose 5-phosphate + uracil <=> Pseudouridine 5-phosphate + H2O  (cytosol)
   Genes: ((g.1364.peg.2158 or g.1364.peg.1689) and g.1364.peg.681) or (g.1364.peg.1221 and unknown genes and (g.1364.peg.2147 or g.1364.peg.451) and g.1364.peg.1680 and unknown gene)